Transport, periplasmatic in Escherichia coli BW2952 (part 5 of 6)
Subsystem of AGORA2 Escherichia coli BW2952, a genome-scale metabolic model of Escherichia coli BW2952, version 2.01. It holds 1151 reactions.

- Menaquinone 7 [cytosol] → Menaquinone 7 [periplasm]. Menaquinone 7 secretion, periplasmatic, no gene assigned.
- Menaquinone 7 [extracellular space] ⇌ Menaquinone 7 [periplasm]. Menaquinone 7 diffusion extracellular to periplasm, no gene assigned.
- Morphine 3-Glucuronide [extracellular space] ⇌ Morphine 3-Glucuronide [periplasm]. Morphine 3-Glucuronide diffusion extracellular to periplasm, no gene assigned.
- proton [periplasm] + Morphine 3-Glucuronide [periplasm] → proton [cytosol] + Morphine 3-Glucuronide [cytosol]. Glucuronate transport in via proton symport Morphine 3-Glucuronide, periplasmatic, no gene assigned.
- Morphine 6-Glucuronide [extracellular space] ⇌ Morphine 6-Glucuronide [periplasm]. Morphine 6-Glucuronide diffusion extracellular to periplasm, no gene assigned.
- proton [periplasm] + Morphine 6-Glucuronide [periplasm] → proton [cytosol] + Morphine 6-Glucuronide [cytosol]. Glucuronate transport in via proton symport Morphine 6-Glucuronide, periplasmatic, no gene assigned.
- Morphine [cytosol] → Morphine [periplasm]. beta-glucuronidase reaction product export Morphine, periplasmatic, no gene assigned.
- Morphine [extracellular space] ⇌ Morphine [periplasm]. Morphine diffusion extracellular to periplasm, no gene assigned.
- methanesulfonate [extracellular space] ⇌ methanesulfonate [periplasm]. methanesulfonate diffusion extracellular to periplasm, no gene assigned.
- ATP [cytosol] + Water [cytosol] + methanesulfonate [periplasm] → ADP [cytosol] + proton [cytosol] + methanesulfonate [cytosol] + hydrogenphosphate [cytosol]. methanesulfonate transport via ABC system (periplasm), periplasmatic, no gene assigned.
- 5-Methyltetrahydrofolate [cytosol] → 5-Methyltetrahydrofolate [periplasm]. Transport of Thf, Extracellular , periplasmatic, no gene assigned.
- Metronidazole Beta-D-Glucuronide [extracellular space] ⇌ Metronidazole Beta-D-Glucuronide [periplasm]. Metronidazole Beta-D-Glucuronide diffusion extracellular to periplasm, no gene assigned.
- proton [periplasm] + Metronidazole Beta-D-Glucuronide [periplasm] → proton [cytosol] + Metronidazole Beta-D-Glucuronide [cytosol]. Glucuronate transport in via proton symport Metronidazole Beta-D-Glucuronide, periplasmatic, no gene assigned.
- Metronidazole [cytosol] → Metronidazole [periplasm]. beta-glucuronidase reaction product export Metronidazole, periplasmatic, no gene assigned.
- Metronidazole [extracellular space] ⇌ Metronidazole [periplasm]. Metronidazole diffusion extracellular to periplasm, no gene assigned.
- Sodium [extracellular space] ⇌ Sodium [periplasm]. Sodium diffusion extracellular to periplasm, no gene assigned.
- proton [cytosol] + Nicotinate [cytosol] ⇌ proton [periplasm] + Nicotinate [periplasm]. Nicotinic acid transport by proton symport reversible, periplasmatic, no gene assigned.
- Nicotinate [extracellular space] ⇌ Nicotinate [periplasm]. Nicotinate diffusion extracellular to periplasm, no gene assigned.
- proton [periplasm] + Sodium [cytosol] ⇌ proton [cytosol] + Sodium [periplasm]. Sodium Proton Antiporter (H:Na Is 1:1), periplasmatic, no gene assigned.
- proton [cytosol] + Nicotinamide [cytosol] ⇌ proton [periplasm] + Nicotinamide [periplasm]. Nicotinamide transport by proton symport reversible, periplasmatic, no gene assigned.
- Nicotinamide [extracellular space] ⇌ Nicotinamide [periplasm]. Nicotinamide diffusion extracellular to periplasm, no gene assigned.
- Nitrosochloramphenicol [extracellular space] ⇌ Nitrosochloramphenicol [periplasm]. Nitrosochloramphenicol diffusion extracellular to periplasm, no gene assigned.
- Ammonium [periplasm] ⇌ Ammonium [cytosol]. Transport of Ammonium ion, periplasmatic, no gene assigned.
- Ammonium [extracellular space] ⇌ Ammonium [periplasm]. Ammonium diffusion extracellular to periplasm, no gene assigned.
- NMN [extracellular space] ⇌ NMN [periplasm]. NMN diffusion extracellular to periplasm, no gene assigned.
- NMN [periplasm] → NMN [cytosol]. NMN permease, periplasmatic, no gene assigned.
- Nitrite [extracellular space] ⇌ Nitrite [periplasm]. Nitrite diffusion extracellular to periplasm, no gene assigned.
- proton [periplasm] + Nitrite [periplasm] → proton [cytosol] + Nitrite [cytosol]. nitrite transport in via proton symport, irreversible, periplasmatic, no gene assigned.
- Nitrite [cytosol] + Nitrate [periplasm] → Nitrite [periplasm] + Nitrate [cytosol]. nitrate transport in via nitrite antiport, periplasmatic, no gene assigned.
- Nitrate [extracellular space] ⇌ Nitrate [periplasm]. Nitrate diffusion extracellular to periplasm, no gene assigned.
- ATP [cytosol] + Water [cytosol] + Nitrate [periplasm] → ADP [cytosol] + proton [cytosol] + Nitrate [cytosol] + hydrogenphosphate [cytosol]. nitrate transport via ABC system, periplasmatic (EC 3.6.3.26), no gene assigned.
- Nisoldipine (M5) Glucuronide [extracellular space] ⇌ Nisoldipine (M5) Glucuronide [periplasm]. Nisoldipine (M5) Glucuronide diffusion extracellular to periplasm, no gene assigned.
- proton [periplasm] + Nisoldipine (M5) Glucuronide [periplasm] → proton [cytosol] + Nisoldipine (M5) Glucuronide [cytosol]. Glucuronate transport in via proton symport Nisoldipine (M5) Glucuronide, periplasmatic, no gene assigned.
- Nisoldipine (M5) [cytosol] → Nisoldipine (M5) [periplasm]. beta-glucuronidase reaction product export Nisoldipine (M5), periplasmatic, no gene assigned.
- Nisoldipine (M5) [extracellular space] ⇌ Nisoldipine (M5) [periplasm]. Nisoldipine (M5) diffusion extracellular to periplasm, no gene assigned.
- Norverapamil Glucuronide [extracellular space] ⇌ Norverapamil Glucuronide [periplasm]. Norverapamil Glucuronide diffusion extracellular to periplasm, no gene assigned.
- proton [periplasm] + Norverapamil Glucuronide [periplasm] → proton [cytosol] + Norverapamil Glucuronide [cytosol]. Glucuronate transport in via proton symport Norverapamil Glucuronide, periplasmatic, no gene assigned.
- Norverapamil [extracellular space] ⇌ Norverapamil [periplasm]. Norverapamil diffusion extracellular to periplasm, no gene assigned.
- Nitrazepam, Benzalin, Neozepam [extracellular space] ⇌ Nitrazepam, Benzalin, Neozepam [periplasm]. Nitrazepam, Benzalin, Neozepam diffusion extracellular to periplasm, no gene assigned.
- N-Hydroxylated Phenacetin Glucuronide [extracellular space] ⇌ N-Hydroxylated Phenacetin Glucuronide [periplasm]. N-Hydroxylated Phenacetin Glucuronide diffusion extracellular to periplasm, no gene assigned.
- N-Hydroxylated Phenacetin Glucuronide [periplasm] + proton [periplasm] → N-Hydroxylated Phenacetin Glucuronide [cytosol] + proton [cytosol]. Glucuronate transport in via proton symport N-Hydroxylated Phenacetin Glucuronide, periplasmatic, no gene assigned.
- N-Hydroxylated Phenacetin [cytosol] → N-Hydroxylated Phenacetin [periplasm]. beta-glucuronidase reaction product export N-Hydroxylated Phenacetin, periplasmatic, no gene assigned.
- N-Hydroxylated Phenacetin [extracellular space] ⇌ N-Hydroxylated Phenacetin [periplasm]. N-Hydroxylated Phenacetin diffusion extracellular to periplasm, no gene assigned.
- O2 [periplasm] → O2 [cytosol]. O2 transport in via diffusion, periplasmatic, no gene assigned.
- O2 [extracellular space] ⇌ O2 [periplasm]. O2 diffusion extracellular to periplasm, no gene assigned.
- octadecanoate (n-C18:0) [extracellular space] ⇌ octadecanoate (n-C18:0) [periplasm]. octadecanoate (n-C18:0) diffusion extracellular to periplasm, no gene assigned.
- proton [periplasm] + octadecanoate (n-C18:0) [periplasm] → proton [cytosol] + octadecanoate (n-C18:0) [cytosol]. Octadecanoate transport via proton symport, periplasmatic, no gene assigned.
- O-Desmethylepigalantamine Glucuronide [extracellular space] ⇌ O-Desmethylepigalantamine Glucuronide [periplasm]. O-Desmethylepigalantamine Glucuronide diffusion extracellular to periplasm, no gene assigned.
- proton [periplasm] + O-Desmethylepigalantamine Glucuronide [periplasm] → proton [cytosol] + O-Desmethylepigalantamine Glucuronide [cytosol]. Glucuronate transport in via proton symport O-Desmethylepigalantamine Glucuronide, periplasmatic, no gene assigned.
- O-Desmethylepigalantamine [cytosol] → O-Desmethylepigalantamine [periplasm]. beta-glucuronidase reaction product export O-Desmethylepigalantamine, periplasmatic, no gene assigned.
- O-Desmethylepigalantamine [extracellular space] ⇌ O-Desmethylepigalantamine [periplasm]. O-Desmethylepigalantamine diffusion extracellular to periplasm, no gene assigned.
- O-Desmethylgalantamine Glucuronide [extracellular space] ⇌ O-Desmethylgalantamine Glucuronide [periplasm]. O-Desmethylgalantamine Glucuronide diffusion extracellular to periplasm, no gene assigned.
- proton [periplasm] + O-Desmethylgalantamine Glucuronide [periplasm] → proton [cytosol] + O-Desmethylgalantamine Glucuronide [cytosol]. Glucuronate transport in via proton symport O-Desmethylgalantamine Glucuronide, periplasmatic, no gene assigned.
- O-Desmethylgalantamine [cytosol] → O-Desmethylgalantamine [periplasm]. beta-glucuronidase reaction product export O-Desmethylgalantamine, periplasmatic, no gene assigned.
- O-Desmethylgalantamine [extracellular space] ⇌ O-Desmethylgalantamine [periplasm]. O-Desmethylgalantamine diffusion extracellular to periplasm, no gene assigned.
- Etravarine Monohydroxylated Glucuronide (M7) [extracellular space] ⇌ Etravarine Monohydroxylated Glucuronide (M7) [periplasm]. Etravarine Monohydroxylated Glucuronide (M7) diffusion extracellular to periplasm, no gene assigned.
- proton [periplasm] + Etravarine Monohydroxylated Glucuronide (M7) [periplasm] → proton [cytosol] + Etravarine Monohydroxylated Glucuronide (M7) [cytosol]. Glucuronate transport in via proton symport Etravarine Monohydroxylated Glucuronide (M7), periplasmatic, no gene assigned.
- Etravarine Monohydroxylated (M1, M2, M3) [cytosol] → Etravarine Monohydroxylated (M1, M2, M3) [periplasm]. beta-glucuronidase reaction product export Etravarine Monohydroxylated (M1  M2  M3), periplasmatic, no gene assigned.
- Etravarine Monohydroxylated (M1, M2, M3) [extracellular space] ⇌ Etravarine Monohydroxylated (M1, M2, M3) [periplasm]. Etravarine Monohydroxylated (M1, M2, M3) diffusion extracellular to periplasm, no gene assigned.
- Phenobarbital O-Glucuronide [extracellular space] ⇌ Phenobarbital O-Glucuronide [periplasm]. Phenobarbital O-Glucuronide diffusion extracellular to periplasm, no gene assigned.
- proton [periplasm] + Phenobarbital O-Glucuronide [periplasm] → proton [cytosol] + Phenobarbital O-Glucuronide [cytosol]. Glucuronate transport in via proton symport Phenobarbital O-Glucuronide, periplasmatic, no gene assigned.
- P-Hydroxyphenobarbital [cytosol] → P-Hydroxyphenobarbital [periplasm]. beta-glucuronidase reaction product export P-Hydroxyphenobarbital, periplasmatic, no gene assigned.
- P-Hydroxyphenobarbital [extracellular space] ⇌ P-Hydroxyphenobarbital [periplasm]. P-Hydroxyphenobarbital diffusion extracellular to periplasm, no gene assigned.
- oxalate(2-) [cytosol] → oxalate(2-) [periplasm]. Oxalate secretion by diffusion, periplasmatic, no gene assigned.
- oxalate(2-) [extracellular space] ⇌ oxalate(2-) [periplasm]. oxalate(2-) diffusion extracellular to periplasm, no gene assigned.
- phenylacetate [extracellular space] ⇌ phenylacetate [periplasm]. phenylacetate diffusion extracellular to periplasm, no gene assigned.
- proton [periplasm] + phenylacetate [periplasm] ⇌ proton [cytosol] + phenylacetate [cytosol]. phenylacetate transport in via proton symporter, periplasmatic, no gene assigned.
- Lead [extracellular space] ⇌ Lead [periplasm]. Lead diffusion extracellular to periplasm, no gene assigned.
- ATP [cytosol] + Water [cytosol] + Lead [cytosol] → ADP [cytosol] + proton [cytosol] + Lead [periplasm] + hydrogenphosphate [cytosol]. Lead (Pb+2) ABC transporter, periplasmatic, no gene assigned.
- p-Cresol [extracellular space] ⇌ p-Cresol [periplasm]. p-Cresol diffusion extracellular to periplasm, no gene assigned.
- proton [periplasm] + p-Cresol [periplasm] ⇌ proton [cytosol] + p-Cresol [cytosol]. p-cresol transport via proton symport, periplasmatic, no gene assigned.
- Protoheme [extracellular space] ⇌ Protoheme [periplasm]. Protoheme diffusion extracellular to periplasm, no gene assigned.
- ATP [cytosol] + Water [cytosol] + Protoheme [periplasm] → ADP [cytosol] + proton [cytosol] + Protoheme [cytosol] + hydrogenphosphate [cytosol]. Heme transport via ABC system, periplasmatic, no gene assigned.
- L-phenylalanine [extracellular space] ⇌ L-phenylalanine [periplasm]. L-phenylalanine diffusion extracellular to periplasm, no gene assigned.
- proton [periplasm] + L-phenylalanine [periplasm] → proton [cytosol] + L-phenylalanine [cytosol]. L-phenylalanine transport via proton symport, periplasmatic, no gene assigned.
- L-phenylalanine [periplasm] ⇌ L-phenylalanine [cytosol]. Transport of L-Phenylalanine  via Diffusion, periplasmatic, no gene assigned.
- 3-(3-Hydroxyphenyl)Propionate Glucuronide [extracellular space] ⇌ 3-(3-Hydroxyphenyl)Propionate Glucuronide [periplasm]. 3-(3-Hydroxyphenyl)Propionate Glucuronide diffusion extracellular to periplasm, no gene assigned.
- proton [periplasm] + 3-(3-Hydroxyphenyl)Propionate Glucuronide [periplasm] → proton [cytosol] + 3-(3-Hydroxyphenyl)Propionate Glucuronide [cytosol]. Glucuronate transport in via proton symport 3-(3-Hydroxyphenyl)Propionate Glucuronide, periplasmatic, no gene assigned.
- p-hydroxyphenylpropionic acid [cytosol] → p-hydroxyphenylpropionic acid [periplasm]. beta-glucuronidase reaction product export 3-(3-hydroxyphenyl)propionate, periplasmatic, no gene assigned.
- p-hydroxyphenylpropionic acid [extracellular space] ⇌ p-hydroxyphenylpropionic acid [periplasm]. p-hydroxyphenylpropionic acid diffusion extracellular to periplasm, no gene assigned.
- Phenacetin Glucuronide [extracellular space] ⇌ Phenacetin Glucuronide [periplasm]. Phenacetin Glucuronide diffusion extracellular to periplasm, no gene assigned.
- proton [periplasm] + Phenacetin Glucuronide [periplasm] → proton [cytosol] + Phenacetin Glucuronide [cytosol]. Glucuronate transport in via proton symport Phenacetin Glucuronide, periplasmatic, no gene assigned.
- Pimelate [extracellular space] ⇌ Pimelate [periplasm]. Pimelate diffusion extracellular to periplasm, no gene assigned.
- Pimelate [periplasm] ⇌ Pimelate [cytosol]. pimelate transport via diffusion, reversible, periplasmatic, no gene assigned.
- ATP [cytosol] + Water [cytosol] + hydrogenphosphate [periplasm] → ADP [cytosol] + proton [cytosol] + 2 hydrogenphosphate [cytosol]. phosphate transport via ABC system, periplasmatic, no gene assigned.
- proton [periplasm] + hydrogenphosphate [periplasm] → proton [cytosol] + hydrogenphosphate [cytosol]. PIt6b irreversible, periplasmatic, no gene assigned.
- 3 Sodium [periplasm] + hydrogenphosphate [periplasm] → 3 Sodium [cytosol] + hydrogenphosphate [cytosol]. PIt7ir, periplasmatic, no gene assigned.
- hydrogenphosphate [extracellular space] ⇌ hydrogenphosphate [periplasm]. hydrogenphosphate diffusion extracellular to periplasm, no gene assigned.
- (R)-Pantothenate [extracellular space] ⇌ (R)-Pantothenate [periplasm]. (R)-Pantothenate diffusion extracellular to periplasm, no gene assigned.
- Sodium [periplasm] + (R)-Pantothenate [periplasm] → Sodium [cytosol] + (R)-Pantothenate [cytosol]. Pantothenate sodium symporter, periplasmatic, no gene assigned.
- proton [cytosol] + Propionate [cytosol] ⇌ proton [periplasm] + Propionate [periplasm]. Propionate transport via proton symport reversible, periplasmatic, no gene assigned.
- Propionate [extracellular space] ⇌ Propionate [periplasm]. propionate diffusion extracellular to periplasm, no gene assigned.
- Diphosphate [cytosol] → Diphosphate [periplasm]. Diphosphate exporter, periplasmatic, no gene assigned.
- Diphosphate [extracellular space] ⇌ Diphosphate [periplasm]. Diphosphate diffusion extracellular to periplasm, no gene assigned.
- Phenylpropanoate [extracellular space] ⇌ Phenylpropanoate [periplasm]. Phenylpropanoate diffusion extracellular to periplasm, no gene assigned.
- proton [periplasm] + Phenylpropanoate [periplasm] ⇌ proton [cytosol] + Phenylpropanoate [cytosol]. 3-phenylpropionate transport via proton symport, reversible, periplasmatic, no gene assigned.
- Probenecid Acyl Beta-D-Glucuronide [extracellular space] ⇌ Probenecid Acyl Beta-D-Glucuronide [periplasm]. Probenecid Acyl Beta-D-Glucuronide diffusion extracellular to periplasm, no gene assigned.
- proton [periplasm] + Probenecid Acyl Beta-D-Glucuronide [periplasm] → proton [cytosol] + Probenecid Acyl Beta-D-Glucuronide [cytosol]. Glucuronate transport in via proton symport Probenecid Acyl Beta-D-Glucuronide, periplasmatic, no gene assigned.
- Probenecid [cytosol] → Probenecid [periplasm]. beta-glucuronidase reaction product export Probenecid, periplasmatic, no gene assigned.
- Probenecid [extracellular space] ⇌ Probenecid [periplasm]. Probenecid diffusion extracellular to periplasm, no gene assigned.
- Prontosil Glucuronide [extracellular space] ⇌ Prontosil Glucuronide [periplasm]. Prontosil Glucuronide diffusion extracellular to periplasm, no gene assigned.
- proton [periplasm] + Prontosil Glucuronide [periplasm] → proton [cytosol] + Prontosil Glucuronide [cytosol]. Glucuronate transport in via proton symport Prontosil Glucuronide, periplasmatic, no gene assigned.
- Prontosil [cytosol] → Prontosil [periplasm]. beta-glucuronidase reaction product export Prontosil, periplasmatic, no gene assigned.
- Prontosil [extracellular space] ⇌ Prontosil [periplasm]. Prontosil diffusion extracellular to periplasm, no gene assigned.
- Propranolol Glucuronide [extracellular space] ⇌ Propranolol Glucuronide [periplasm]. Propranolol Glucuronide diffusion extracellular to periplasm, no gene assigned.
- proton [periplasm] + Propranolol Glucuronide [periplasm] → proton [cytosol] + Propranolol Glucuronide [cytosol]. Glucuronate transport in via proton symport Propranolol Glucuronide, periplasmatic, no gene assigned.
- Propranolol [cytosol] → Propranolol [periplasm]. beta-glucuronidase reaction product export Propranolol, periplasmatic, no gene assigned.
- Propranolol [extracellular space] ⇌ Propranolol [periplasm]. Propranolol diffusion extracellular to periplasm, no gene assigned.
- L-proline [extracellular space] ⇌ L-proline [periplasm]. L-proline diffusion extracellular to periplasm, no gene assigned.
- L-proline [periplasm] ⇌ L-proline [cytosol]. Transport of Proline via Pat4, periplasmatic, no gene assigned.
- ATP [cytosol] + Water [cytosol] + L-proline [periplasm] → ADP [cytosol] + proton [cytosol] + hydrogenphosphate [cytosol] + L-proline [cytosol]. L-proline transport via ABC system, periplasmatic, no gene assigned.
- proton [periplasm] + L-proline [periplasm] → proton [cytosol] + L-proline [cytosol]. L proline transport in via proton symport, periplasmatic, no gene assigned.
- Sodium [periplasm] + L-proline [periplasm] → Sodium [cytosol] + L-proline [cytosol]. Na+/Proline-L Symporter, periplasmatic, no gene assigned.
- Paroxetine Mii Glucuronide [extracellular space] ⇌ Paroxetine Mii Glucuronide [periplasm]. Paroxetine Mii Glucuronide diffusion extracellular to periplasm, no gene assigned.
- proton [periplasm] + Paroxetine Mii Glucuronide [periplasm] → proton [cytosol] + Paroxetine Mii Glucuronide [cytosol]. Glucuronate transport in via proton symport Paroxetine Mii Glucuronide, periplasmatic, no gene assigned.
- Paroxetine Mii [cytosol] → Paroxetine Mii [periplasm]. beta-glucuronidase reaction product export Paroxetine Mii, periplasmatic, no gene assigned.
- Paroxetine Mii [extracellular space] ⇌ Paroxetine Mii [periplasm]. Paroxetine Mii diffusion extracellular to periplasm, no gene assigned.
- Paroxetine Mi Glucuronide [extracellular space] ⇌ Paroxetine Mi Glucuronide [periplasm]. Paroxetine Mi Glucuronide diffusion extracellular to periplasm, no gene assigned.
- proton [periplasm] + Paroxetine Mi Glucuronide [periplasm] → proton [cytosol] + Paroxetine Mi Glucuronide [cytosol]. Glucuronate transport in via proton symport Paroxetine Mi Glucuronide, periplasmatic, no gene assigned.
- Paroxetine Mi [cytosol] → Paroxetine Mi [periplasm]. beta-glucuronidase reaction product export Paroxetine Mi, periplasmatic, no gene assigned.
- Paroxetine Mi [extracellular space] ⇌ Paroxetine Mi [periplasm]. Paroxetine Mi diffusion extracellular to periplasm, no gene assigned.
- pitavastatin-glucuronide [extracellular space] ⇌ pitavastatin-glucuronide [periplasm]. pitavastatin-glucuronide diffusion extracellular to periplasm, no gene assigned.
- proton [periplasm] + pitavastatin-glucuronide [periplasm] → proton [cytosol] + pitavastatin-glucuronide [cytosol]. Glucuronate transport in via proton symport pitavastatin-glucuronide, periplasmatic, no gene assigned.
- pitavastatin [cytosol] → pitavastatin [periplasm]. beta-glucuronidase reaction product export pitavastatin, periplasmatic, no gene assigned.
- pitavastatin [extracellular space] ⇌ pitavastatin [periplasm]. pitavastatin diffusion extracellular to periplasm, no gene assigned.
- pravastatin glucuronide [extracellular space] ⇌ pravastatin glucuronide [periplasm]. pravastatin glucuronide diffusion extracellular to periplasm, no gene assigned.
- proton [periplasm] + pravastatin glucuronide [periplasm] → proton [cytosol] + pravastatin glucuronide [cytosol]. Glucuronate transport in via proton symport pravastatin glucuronide, periplasmatic, no gene assigned.
- pravastatin [cytosol] → pravastatin [periplasm]. beta-glucuronidase reaction product export pravastatin, periplasmatic, no gene assigned.
- pravastatin [extracellular space] ⇌ pravastatin [periplasm]. pravastatin diffusion extracellular to periplasm, no gene assigned.
- Pyridoxamine [extracellular space] ⇌ Pyridoxamine [periplasm]. Pyridoxamine diffusion extracellular to periplasm, no gene assigned.
- ATP [cytosol] + Water [cytosol] + Pyridoxamine [periplasm] → ADP [cytosol] + proton [cytosol] + hydrogenphosphate [cytosol] + Pyridoxamine [cytosol]. Pyridoxamine transport via ECF transporter, periplasmatic, no gene assigned.
- Pyridoxine [extracellular space] ⇌ Pyridoxine [periplasm]. Pyridoxine diffusion extracellular to periplasm, no gene assigned.
- ATP [cytosol] + Water [cytosol] + Pyridoxine [periplasm] → ADP [cytosol] + proton [cytosol] + hydrogenphosphate [cytosol] + Pyridoxine [cytosol]. Pyridoxine transport via ECF transporter, periplasmatic, no gene assigned.
- Pyridoxal [extracellular space] ⇌ Pyridoxal [periplasm]. Pyridoxal diffusion extracellular to periplasm, no gene assigned.
- ATP [cytosol] + Water [cytosol] + Pyridoxal [periplasm] → ADP [cytosol] + proton [cytosol] + hydrogenphosphate [cytosol] + Pyridoxal [cytosol]. Pyridoxal transport via ECF transporter, periplasmatic, no gene assigned.
- Lactam N-Glucuronide Of R406 [extracellular space] ⇌ Lactam N-Glucuronide Of R406 [periplasm]. Lactam N-Glucuronide Of R406 diffusion extracellular to periplasm, no gene assigned.
- proton [periplasm] + Lactam N-Glucuronide Of R406 [periplasm] → proton [cytosol] + Lactam N-Glucuronide Of R406 [cytosol]. Glucuronate transport in via proton symport Lactam N-Glucuronide Of R406, periplasmatic, no gene assigned.
- R406 [cytosol] → R406 [periplasm]. beta-glucuronidase reaction product export R406, periplasmatic, no gene assigned.
- R406 [extracellular space] ⇌ R406 [periplasm]. R406 diffusion extracellular to periplasm, no gene assigned.
- Glucuronide R529 [extracellular space] ⇌ Glucuronide R529 [periplasm]. Glucuronide R529 diffusion extracellular to periplasm, no gene assigned.
- proton [periplasm] + Glucuronide R529 [periplasm] → proton [cytosol] + Glucuronide R529 [cytosol]. Glucuronate transport in via proton symport Glucuronide R529, periplasmatic, no gene assigned.
- R529 [cytosol] → R529 [periplasm]. beta-glucuronidase reaction product export R529, periplasmatic, no gene assigned.
- R529 [extracellular space] ⇌ R529 [periplasm]. R529 diffusion extracellular to periplasm, no gene assigned.
- R788 (Fostamatinib) [extracellular space] ⇌ R788 (Fostamatinib) [periplasm]. R788 (Fostamatinib) diffusion extracellular to periplasm, no gene assigned.
- regorafenib-N-ß-glucuronide [extracellular space] ⇌ regorafenib-N-ß-glucuronide [periplasm]. regorafenib-N-?î?Ö-glucuronide diffusion extracellular to periplasm, no gene assigned.
- proton [periplasm] + regorafenib-N-ß-glucuronide [periplasm] → proton [cytosol] + regorafenib-N-ß-glucuronide [cytosol]. Glucuronate transport in via proton symport regorafenib-glucuronide, periplasmatic, no gene assigned.
- Regorafenib [cytosol] → Regorafenib [periplasm]. beta-glucuronidase reaction product export regorafenib, periplasmatic, no gene assigned.
- Regorafenib [extracellular space] ⇌ Regorafenib [periplasm]. Regorafenib diffusion extracellular to periplasm, no gene assigned.
- Repaglinide Acyl-Beta-D-Glucuronide [extracellular space] ⇌ Repaglinide Acyl-Beta-D-Glucuronide [periplasm]. Repaglinide Acyl-Beta-D-Glucuronide diffusion extracellular to periplasm, no gene assigned.
- proton [periplasm] + Repaglinide Acyl-Beta-D-Glucuronide [periplasm] → proton [cytosol] + Repaglinide Acyl-Beta-D-Glucuronide [cytosol]. Glucuronate transport in via proton symport Repaglinide Acyl-Beta-D-Glucuronide, periplasmatic, no gene assigned.
- Repaglinide [cytosol] → Repaglinide [periplasm]. beta-glucuronidase reaction product export Repaglinide, periplasmatic, no gene assigned.
- Repaglinide [extracellular space] ⇌ Repaglinide [periplasm]. Repaglinide diffusion extracellular to periplasm, no gene assigned.
- Riboflavin [extracellular space] ⇌ Riboflavin [periplasm]. Riboflavin diffusion extracellular to periplasm, no gene assigned.
- proton [periplasm] + Riboflavin [periplasm] ⇌ proton [cytosol] + Riboflavin [cytosol]. riboflavin transport in via proton symport reversible, periplasmatic, no gene assigned.
- D-ribose [extracellular space] ⇌ D-ribose [periplasm]. D-ribose diffusion extracellular to periplasm, no gene assigned.
- ATP [cytosol] + Water [cytosol] + D-ribose [periplasm] → ADP [cytosol] + proton [cytosol] + hydrogenphosphate [cytosol] + D-ribose [cytosol]. D-ribose transport via ABC system, periplasmatic (EC 3.6.3.17), no gene assigned.
- ATP [cytosol] + Water [cytosol] + D-ribose [cytosol] → ADP [cytosol] + proton [cytosol] + hydrogenphosphate [cytosol] + D-ribose [periplasm]. D-ribose transport out via ABC system, periplasmatic, no gene assigned.
- L-Rhamnose [extracellular space] ⇌ L-Rhamnose [periplasm]. L-Rhamnose diffusion extracellular to periplasm, no gene assigned.
- proton [periplasm] + L-Rhamnose [periplasm] ⇌ proton [cytosol] + L-Rhamnose [cytosol]. L-rhamnose transport via proton symport, periplasmatic, no gene assigned.
- SKF 104557 Carbamyl Glucuronide [extracellular space] ⇌ SKF 104557 Carbamyl Glucuronide [periplasm]. SKF 104557 Carbamyl Glucuronide diffusion extracellular to periplasm, no gene assigned.
- proton [periplasm] + SKF 104557 Carbamyl Glucuronide [periplasm] → proton [cytosol] + SKF 104557 Carbamyl Glucuronide [cytosol]. Glucuronate transport in via proton symport SKF 104557 Carbamyl Glucuronide, periplasmatic, no gene assigned.
- SKF 104557 (N-Despropyl Ropinirole) [cytosol] → SKF 104557 (N-Despropyl Ropinirole) [periplasm]. beta-glucuronidase reaction product export SKF 104557  (N-Despropyl Ropinirole), periplasmatic, no gene assigned.
- SKF 104557 (N-Despropyl Ropinirole) [extracellular space] ⇌ SKF 104557 (N-Despropyl Ropinirole) [periplasm]. SKF 104557  (N-Despropyl Ropinirole) diffusion extracellular to periplasm, no gene assigned.
- SKF 96990 Glucuronide [extracellular space] ⇌ SKF 96990 Glucuronide [periplasm]. SKF 96990 Glucuronide diffusion extracellular to periplasm, no gene assigned.
- proton [periplasm] + SKF 96990 Glucuronide [periplasm] → proton [cytosol] + SKF 96990 Glucuronide [cytosol]. Glucuronate transport in via proton symport SKF 96990 Glucuronide, periplasmatic, no gene assigned.
- SKF 96990 [cytosol] → SKF 96990 [periplasm]. beta-glucuronidase reaction product export SKF 96990, periplasmatic, no gene assigned.
- SKF 96990 [extracellular space] ⇌ SKF 96990 [periplasm]. SKF 96990 diffusion extracellular to periplasm, no gene assigned.
- SKF 89124 Glucuronide [extracellular space] ⇌ SKF 89124 Glucuronide [periplasm]. SKF 89124 Glucuronide diffusion extracellular to periplasm, no gene assigned.
- proton [periplasm] + SKF 89124 Glucuronide [periplasm] → proton [cytosol] + SKF 89124 Glucuronide [cytosol]. Glucuronate transport in via proton symport SKF 89124 Glucuronide, periplasmatic, no gene assigned.
- Hydroxy Ropinirole [cytosol] → Hydroxy Ropinirole [periplasm]. beta-glucuronidase reaction product export Hydroxy Ropinirole, periplasmatic, no gene assigned.
- Hydroxy Ropinirole [extracellular space] ⇌ Hydroxy Ropinirole [periplasm]. Hydroxy Ropinirole diffusion extracellular to periplasm, no gene assigned.
- rosuvastatin-glucuronide [extracellular space] ⇌ rosuvastatin-glucuronide [periplasm]. rosuvastatin-glucuronide diffusion extracellular to periplasm, no gene assigned.
- proton [periplasm] + rosuvastatin-glucuronide [periplasm] → proton [cytosol] + rosuvastatin-glucuronide [cytosol]. Glucuronate transport in via proton symport rosuvastatin-glucuronide, periplasmatic, no gene assigned.
- rosuvastatin [cytosol] → rosuvastatin [periplasm]. beta-glucuronidase reaction product export rosuvastatin, periplasmatic, no gene assigned.
- rosuvastatin [extracellular space] ⇌ rosuvastatin [periplasm]. rosuvastatin diffusion extracellular to periplasm, no gene assigned.
- R-6-Hydroxywarfarin Glucuronate [extracellular space] ⇌ R-6-Hydroxywarfarin Glucuronate [periplasm]. R-6-Hydroxywarfarin Glucuronate diffusion extracellular to periplasm, no gene assigned.
- R-6-Hydroxywarfarin Glucuronate [periplasm] + proton [periplasm] → R-6-Hydroxywarfarin Glucuronate [cytosol] + proton [cytosol]. Glucuronate transport in via proton symport R-6-Hydroxywarfarin Glucuronate, periplasmatic, no gene assigned.
- R-6-Hydroxywarfarin [cytosol] → R-6-Hydroxywarfarin [periplasm]. beta-glucuronidase reaction product export R-6-Hydroxywarfarin, periplasmatic, no gene assigned.
- R-6-Hydroxywarfarin [extracellular space] ⇌ R-6-Hydroxywarfarin [periplasm]. R-6-Hydroxywarfarin diffusion extracellular to periplasm, no gene assigned.
- R-7-Hydroxy Warfarin Glucuronate [extracellular space] ⇌ R-7-Hydroxy Warfarin Glucuronate [periplasm]. R-7-Hydroxy Warfarin Glucuronate diffusion extracellular to periplasm, no gene assigned.
- R-7-Hydroxy Warfarin Glucuronate [periplasm] + proton [periplasm] → R-7-Hydroxy Warfarin Glucuronate [cytosol] + proton [cytosol]. Glucuronate transport in via proton symport R-7-Hydroxy Warfarin Glucuronate, periplasmatic, no gene assigned.
- R-7-Hydroxywarfarin [cytosol] → R-7-Hydroxywarfarin [periplasm]. beta-glucuronidase reaction product export R-7-Hydroxywarfarin, periplasmatic, no gene assigned.
- R-7-Hydroxywarfarin [extracellular space] ⇌ R-7-Hydroxywarfarin [periplasm]. R-7-Hydroxywarfarin diffusion extracellular to periplasm, no gene assigned.
- R-8-Hydroxywarfarin Glucuronate [extracellular space] ⇌ R-8-Hydroxywarfarin Glucuronate [periplasm]. R-8-Hydroxywarfarin Glucuronate diffusion extracellular to periplasm, no gene assigned.
- R-8-Hydroxywarfarin Glucuronate [periplasm] + proton [periplasm] → R-8-Hydroxywarfarin Glucuronate [cytosol] + proton [cytosol]. Glucuronate transport in via proton symport R-8-Hydroxywarfarin Glucuronate, periplasmatic, no gene assigned.
- R-8-Hydroxywarfarin [cytosol] → R-8-Hydroxywarfarin [periplasm]. beta-glucuronidase reaction product export R-8-Hydroxywarfarin, periplasmatic, no gene assigned.
- R-8-Hydroxywarfarin [extracellular space] ⇌ R-8-Hydroxywarfarin [periplasm]. R-8-Hydroxywarfarin diffusion extracellular to periplasm, no gene assigned.
- Salicin [extracellular space] ⇌ Salicin [periplasm]. Salicin diffusion extracellular to periplasm, no gene assigned.
- Phosphoenolpyruvate [cytosol] + Salicin [periplasm] → Pyruvate [cytosol] + Salicin 6-phosphate [cytosol]. salicin transport via PEP:Pyr PTS, periplasmatic, no gene assigned.
- D-glucitol [extracellular space] ⇌ D-glucitol [periplasm]. D-glucitol diffusion extracellular to periplasm, no gene assigned.
- Phosphoenolpyruvate [cytosol] + D-glucitol [periplasm] → Pyruvate [cytosol] + D-Sorbitol 6-phosphate [cytosol]. D sorbitol transport via PEPPyr PTS, periplasmatic, no gene assigned.
- Sb-611855 (Intermediate Of M3) [cytosol] → Sb-611855 (Intermediate Of M3) [periplasm]. beta-glucuronidase reaction product export Sb-611855 (Intermediate Of M3), periplasmatic, no gene assigned.
- Sb-611855 (Intermediate Of M3) [extracellular space] ⇌ Sb-611855 (Intermediate Of M3) [periplasm]. Sb-611855 (Intermediate Of M3) diffusion extracellular to periplasm, no gene assigned.
- Sb_Y (Intermediate Of M4) [cytosol] → Sb_Y (Intermediate Of M4) [periplasm]. beta-glucuronidase reaction product export Sb_Y (Intermediate Of M4), periplasmatic, no gene assigned.
- Sb_Y (Intermediate Of M4) [extracellular space] ⇌ Sb_Y (Intermediate Of M4) [periplasm]. Sb_Y (Intermediate Of M4) diffusion extracellular to periplasm, no gene assigned.
- SCH 488128 [extracellular space] ⇌ SCH 488128 [periplasm]. SCH 488128 diffusion extracellular to periplasm, no gene assigned.
- proton [periplasm] + SCH 488128 [periplasm] → proton [cytosol] + SCH 488128 [cytosol]. Glucuronate transport in via proton symport SCH 488128, periplasmatic, no gene assigned.
- SCH 57871 Glucuronide [extracellular space] ⇌ SCH 57871 Glucuronide [periplasm]. SCH 57871 Glucuronide diffusion extracellular to periplasm, no gene assigned.
- proton [periplasm] + SCH 57871 Glucuronide [periplasm] → proton [cytosol] + SCH 57871 Glucuronide [cytosol]. Glucuronate transport in via proton symport SCH 57871 Glucuronide, periplasmatic, no gene assigned.
- SCH 57871 [cytosol] → SCH 57871 [periplasm]. beta-glucuronidase reaction product export SCH 57871, periplasmatic, no gene assigned.
- SCH 57871 [extracellular space] ⇌ SCH 57871 [periplasm]. SCH 57871 diffusion extracellular to periplasm, no gene assigned.
- selenite [extracellular space] ⇌ selenite [periplasm]. selenite diffusion extracellular to periplasm, no gene assigned.
- selenate [extracellular space] ⇌ selenate [periplasm]. selenate diffusion extracellular to periplasm, no gene assigned.